A KEGG organism pathway
Organism: Leclercia sp. J807 (Prokaryotes > Bacteria > Enterobacteria > Leclercia)
The steps and any description are KEGG's general ones. This genome's genes are matched to them by orthology.

## Reaction sequence 1
(1) Phosphoenolpyruvate + D-Erythrose 4-phosphate => 2-Dehydro-3-deoxy-D-arabino-heptonate 7-phosphate. Phosphoenolpyruvate + D-Erythrose 4-phosphate + H2O <=> 2-Dehydro-3-deoxy-D-arabino-heptonate 7-phosphate + Orthophosphate (R01826, EC 2.5.1.54). Catalysed by 3-deoxy-7-phosphoheptulonate synthase: aroG (GNG26_06375), aroH (GNG26_09290), aroF (GNG26_16895).
(2) 2-Dehydro-3-deoxy-D-arabino-heptonate 7-phosphate => 3-Dehydroquinate. 2-Dehydro-3-deoxy-D-arabino-heptonate 7-phosphate <=> 3-Dehydroquinate + Orthophosphate (R03083, EC 4.2.3.4). Catalysed by 3-dehydroquinate synthase: aroB (GNG26_20385).
(3) 3-Dehydroquinate <=> 3-Dehydroshikimate. 3-Dehydroquinate <=> 3-Dehydroshikimate + H2O (R03084, EC 4.2.1.10). Catalysed by 3-dehydroquinate dehydratase II: aroQ (GNG26_19790).
(4) 3-Dehydroshikimate <=> Shikimate. Shikimate + NADP+ <=> 3-Dehydroshikimate + NADPH + H+ (R02413, EC 1.1.1.25). Catalysed by shikimate dehydrogenase: aroE (GNG26_19930).
(5) Shikimate => Shikimate 3-phosphate. ATP + Shikimate <=> ADP + Shikimate 3-phosphate (R02412, EC 2.7.1.71). Catalysed by shikimate kinase: aroL (GNG26_04505), aroK (GNG26_20390).
(6) Shikimate 3-phosphate <=> 5-O-(1-Carboxyvinyl)-3-phosphoshikimate. Phosphoenolpyruvate + Shikimate 3-phosphate <=> Orthophosphate + 5-O-(1-Carboxyvinyl)-3-phosphoshikimate (R03460, EC 2.5.1.19). Catalysed by 3-phosphoshikimate 1-carboxyvinyltransferase: aroA (GNG26_07360).
(7) 5-O-(1-Carboxyvinyl)-3-phosphoshikimate => Chorismate. 5-O-(1-Carboxyvinyl)-3-phosphoshikimate <=> Chorismate + Orthophosphate (R01714, EC 4.2.3.5). Catalysed by chorismate synthase: aroC (GNG26_15855).

## Reaction sequence 2
(1) Chorismate => Anthranilate. Chorismate + Ammonia <=> Anthranilate + Pyruvate + H2O (R00985, EC 4.1.3.27). Catalysed by anthranilate synthase component I: GNG26_12840; anthranilate synthase/phosphoribosyltransferase: trpD (GNG26_12845). Alternatively: Chorismate + L-Glutamine <=> Anthranilate + Pyruvate + L-Glutamate (R00986, EC 4.1.3.27). Catalysed by anthranilate synthase component I: GNG26_12840; anthranilate synthase/phosphoribosyltransferase: trpD.
(2) Anthranilate <=> N-(5-Phospho-D-ribosyl)anthranilate. N-(5-Phospho-D-ribosyl)anthranilate + Diphosphate <=> Anthranilate + 5-Phospho-alpha-D-ribose 1-diphosphate (R01073, EC 2.4.2.18). Catalysed by anthranilate synthase/phosphoribosyltransferase: trpD.
(3) N-(5-Phospho-D-ribosyl)anthranilate <=> 1-(2-Carboxyphenylamino)-1-deoxy-D-ribulose 5-phosphate (R03509, EC 5.3.1.24). Catalysed by indole-3-glycerol phosphate synthase / phosphoribosylanthranilate isomerase: trpCF (GNG26_12850).
(4) 1-(2-Carboxyphenylamino)-1-deoxy-D-ribulose 5-phosphate <=> Indoleglycerol phosphate. 1-(2-Carboxyphenylamino)-1-deoxy-D-ribulose 5-phosphate <=> Indoleglycerol phosphate + CO2 + H2O (R03508, EC 4.1.1.48). Catalysed by indole-3-glycerol phosphate synthase / phosphoribosylanthranilate isomerase: trpCF.
(5) Indoleglycerol phosphate <=> L-Tryptophan. L-Serine + Indoleglycerol phosphate <=> L-Tryptophan + D-Glyceraldehyde 3-phosphate + H2O (R02722, EC 4.2.1.20). Catalysed by tryptophan synthase alpha chain: trpA (GNG26_12860); tryptophan synthase beta chain: trpB (GNG26_12855).

## Reaction sequence 3
(1) Chorismate <=> Prephenate (R01715, EC 5.4.99.5). Catalysed by chorismate mutase / prephenate dehydratase: pheA (GNG26_16880); chorismate mutase / prephenate dehydrogenase: tyrA (GNG26_16890).
(2) Prephenate => Phenylpyruvate. Prephenate <=> Phenylpyruvate + H2O + CO2 (R01373, EC 4.2.1.51). Catalysed by chorismate mutase / prephenate dehydratase: pheA.
(3) Phenylpyruvate <=> L-Phenylalanine. L-Phenylalanine + 2-Oxoglutarate <=> Phenylpyruvate + L-Glutamate (R00694, EC 2.6.1.1, 2.6.1.57, 2.6.1.9). Catalysed by aspartate aminotransferase: GNG26_07455; histidinol-phosphate aminotransferase: hisC (GNG26_14625); aromatic-amino-acid transaminase: GNG26_01265.

## Reaction sequence 4
(1) Chorismate <=> Prephenate. Reaction R01715 (pheA, tyrA), as in step 1 of reaction sequence 3.
(2) Prephenate <=> 3-(4-Hydroxyphenyl)pyruvate. Prephenate + NAD+ <=> 3-(4-Hydroxyphenyl)pyruvate + CO2 + NADH + H+ (R01728, EC 1.3.1.12). Catalysed by chorismate mutase / prephenate dehydrogenase: tyrA.
(3) 3-(4-Hydroxyphenyl)pyruvate <=> L-Tyrosine. L-Tyrosine + 2-Oxoglutarate <=> 3-(4-Hydroxyphenyl)pyruvate + L-Glutamate (R00734, EC 2.6.1.1, 2.6.1.57, 2.6.1.9). Catalysed by aspartate aminotransferase: GNG26_07455; histidinol-phosphate aminotransferase: hisC; aromatic-amino-acid transaminase: GNG26_01265.

## Further reactions
* Prephenate => L-Arogenate. Oxaloacetate + L-Arogenate <=> L-Aspartate + Prephenate (R01731, EC 2.6.1.57). Catalysed by aromatic-amino-acid transaminase: GNG26_01265.
* L-Arogenate => L-Phenylalanine. L-Arogenate <=> L-Phenylalanine + H2O + CO2 (R00691, EC 4.2.1.51). Catalysed by chorismate mutase / prephenate dehydratase: pheA.
* Shikimate <=> 3-Dehydroshikimate. Shikimate + PQQ <=> 3-Dehydroshikimate + PQQH2 (R02415, EC 1.1.5.8). Catalysed by quinate dehydrogenase (quinone): GNG26_11850.
* Indoleglycerol phosphate <=> Indole. Indoleglycerol phosphate <=> Indole + D-Glyceraldehyde 3-phosphate (R02340, EC 4.2.1.20). Catalysed by tryptophan synthase alpha chain: trpA; tryptophan synthase beta chain: trpB.
* Indole => L-Tryptophan. L-Serine + Indole <=> L-Tryptophan + H2O (R00674, EC 4.2.1.20). Catalysed by tryptophan synthase alpha chain: trpA; tryptophan synthase beta chain: trpB.
* Quinate <=> 3-Dehydroquinate. Quinate + PQQ <=> PQQH2 + 3-Dehydroquinate (R01873, EC 1.1.5.8). Catalysed by quinate dehydrogenase (quinone): GNG26_11850.

This pathway is Phenylalanine, tyrosine and tryptophan biosynthesis - Leclercia sp. J807.
KEGG pathway lea00400
Class: Metabolism > Amino acid metabolism

## Modules complete in this genome
* Shikimate pathway, phosphoenolpyruvate + erythrose-4P => chorismate (M00022)
* Tryptophan biosynthesis, chorismate => tryptophan (M00023)
* Phenylalanine biosynthesis, chorismate => phenylpyruvate => phenylalanine (M00024)
* Tyrosine biosynthesis, chorismate => HPP => tyrosine (M00025)
